One subsystem of Path2Models BMID000000140879, a genome-scale metabolic model of Wigglesworthia glossinidia brevipalpis: 6 reactions and 3 genes.
The model assigns no subsystems; reactions are grouped by the KEGG pathway of their KEGG reaction, so a group may be only a fragment of its pathway. Arrows are two-way because the pipeline did not curate directions.

reaction | equation | compartment | EC | gene rule | PMID
D-fructose-1,6-bisphosphate D-glyceraldehyde-3-phosphate-lyase (glycerone-phosphate-forming) | D-fructofuranose 1,6-bisphosphate(4-) <=> D-glyceraldehyde 3-phosphate + glycerone phosphate | intracellular | 4.1.2.13 | WGLp306 | -
D-glyceraldehyde-3-phosphate aldose-ketose-isomerase | glycerone phosphate <=> D-glyceraldehyde 3-phosphate | intracellular | 5.3.1.1 | WGLp274 | -
D-Fructose 1-phosphate D-glyceraldehyde-3-phosphate-lyase | D-glyceraldehyde + glycerone phosphate <=> D-fructofuranose 1-phosphate(2-) | intracellular | 4.1.2.13 | WGLp306 | -
D-Fructose-1,6-bisphosphate 1-phosphohydrolase | H2O + D-fructofuranose 1,6-bisphosphate(4-) <=> beta-D-fructofuranose 6-phosphate(2-) + phosphate | intracellular | 3.1.3.11 | WGLp479 | -
ATP:D-fructose-6-phosphate 1-phosphotransferase | H(+) + D-fructofuranose 1,6-bisphosphate(4-) + ADP <=> ATP + beta-D-fructofuranose 6-phosphate(2-) | intracellular | 2.7.1.11 | WGLp479 | -
diphosphate:D-fructose-6-phosphate 1-phosphotransferase | H(+) + D-fructofuranose 1,6-bisphosphate(4-) + phosphate <=> diphosphate(3-) + beta-D-fructofuranose 6-phosphate(2-) | intracellular | 2.7.1.90 | WGLp479 | -

Genes: WGLp306, WGLp274, WGLp479

Subsystem: Fructose and mannose metabolism